KBase model GCF_000283575.1: genome-scale metabolic model of Oscillibacter valericigenes Sjm18-20

The model has 1011 reactions, 960 metabolites and 706 genes. Metabolites by compartment: cytosol 871, extracellular space 89.
The model file names no subsystems; reactions are grouped by the subsystem or pathway that their identifiers have in BiGG, VMH, KEGG or MetaCyc, so a group may be only a fragment of its pathway.

Subsystems (reactions, genes):
- Reactions with no subsystem: 205, 183
- Exchange and demand reactions: 91, 0
- Glycerophospholipid metabolism: 79, 8
- Transport: 62, 53
- Purine metabolism: 53, 47
- Pyrimidine metabolism: 53, 40
- Transport, Inner Membrane: 26, 42
- Arginine and proline metabolism: 20, 27
- Porphyrin and chlorophyll metabolism: 20, 4
- Phenylalanine, tyrosine and tryptophan biosynthesis: 19, 19
- Glycine, serine and threonine metabolism: 18, 38
- Fatty acid biosynthesis: 18, 14
- Cysteine and methionine metabolism: 16, 17
- Histidine metabolism: 14, 15
- Nicotinate and nicotinamide metabolism: 13, 10
- Glycolysis / Gluconeogenesis: 13, 22
- Fatty acid elongation: 12, 4
- Alanine, aspartate and glutamate metabolism: 12, 33
- Ubiquinone and other terpenoid-quinone biosynthesis: 12, 15
- Pantothenate and CoA biosynthesis: 11, 6
- Amino sugar and nucleotide sugar metabolism: 11, 12
- Terpenoid backbone biosynthesis: 10, 7
- Pentose phosphate pathway: 10, 12
- Pyruvate metabolism: 10, 16
- Riboflavin metabolism: 9, 5
- Lysine biosynthesis: 9, 8
- Vitamin B6 metabolism: 8, 8
- Valine, leucine and isoleucine degradation: 8, 5
- One carbon pool by folate: 8, 11
- Peptidoglycan biosynthesis: 7, 5
- Thiamine metabolism: 7, 9
- Inorganic Ion Transport and Metabolism: 7, 20
- Folate biosynthesis: 7, 2
- Valine, leucine and isoleucine biosynthesis: 6, 6
- Lysine degradation: 5, 9
- Citrate cycle (TCA cycle): 5, 4
- Glyoxylate and dicarboxylate metabolism: 5, 8
- Pentose and glucuronate interconversions: 5, 6
- Starch and sucrose metabolism: 5, 3
- Propanoate metabolism: 5, 7
- Oxidative Phosphorylation: 4, 5
- Phenylalanine metabolism: 4, 8
- Cofactor and Prosthetic Group Biosynthesis: 4, 5
- Butanoate metabolism: 4, 9
- Transport, extracellular: 3, 3
- Fatty Acid Degradation: 3, 4
- Carbon fixation in photosynthetic organisms: 3, 4
- D-Glutamine and D-glutamate metabolism: 3, 3
- Glutathione metabolism: 3, 6
- Valine, leucine, and isoleucine metabolism: 3, 1
- Methane metabolism: 2, 2
- Taurine and hypotaurine metabolism: 2, 2
- Transport, Vacuolar: 2, 2
- Naphthalene degradation: 2, 3
- Galactose metabolism: 2, 2
- Citric Acid Cycle: 2, 2
- Fructose and mannose metabolism: 2, 2
- D-Alanine metabolism: 2, 2
- Synthesis and degradation of ketone bodies: 2, 2
- Glycerolipid metabolism: 2, 9
- beta-Alanine metabolism: 2, 0
- superpathway of chorismate metabolism: 2, 0
- Benzoate degradation: 1, 2
- (aminomethyl)phosphonate degradation: 1, 1
- Cysteine Metabolism: 1, 2
- Purine and Pyrimidine Biosynthesis: 1, 2
- poly(ribitol phosphate) wall teichoic acid biosynthesis I (B. subtilis): 1, 1
- Cyanoamino acid metabolism: 1, 1
- superpathway of phospholipid biosynthesis I (bacteria): 1, 2
- Peptidoglycan Metabolism: 1, 1
- Aminobenzoate degradation: 1, 1
- Lipoic acid metabolism: 1, 1
- superoxide radicals degradation: 1, 1
- Oxidoreduction of electron transfer metabolites: 1, 1
- rubber biosynthesis: 1, 2
- ATP biosynthesis: 1, 1
- superpathway of methylglyoxal degradation: 1, 1
- acetoin degradation: 1, 7
- enterobacterial common antigen biosynthesis: 1, 1
- aerobic respiration I (cytochrome c): 1, 2
- Selenocompound metabolism: 1, 1
- L-methionine salvage from L-homocysteine: 1, 1
- Streptomycin biosynthesis: 1, 1
- Central Metabolism: 1, 4
- Carbon fixation pathways in prokaryotes: 1, 2
- Channel-type facilitator: 1, 6
- Styrene degradation: 1, 1
- Biosynthesis of siderophore group nonribosomal peptides: 1, 1
- Nucleotide Metabolism: 1, 1
- superpathway of histidine, purine, and pyrimidine biosynthesis: 1, 2
- Tryptophan metabolism: 1, 1
- sedoheptulose bisphosphate bypass: 1, 1
- Xylene degradation: 1, 1
- Alternate Carbon Metabolism: 1, 1
- Nitrogen metabolism: 1, 0
- L-lysine biosynthesis I: 1, 0
- superpathway of branched chain amino acid biosynthesis: 1, 0
- Fatty Acid Metabolism: 1, 0
- Teichoic acid biosynthesis: 1, 0
- Cell Envelope Biosynthesis: 1, 0
- trehalose biosynthesis I: 1, 0

Biomass reaction GramPositiveBiomass auto biomass: 41.2914 ATP + 0.00793966 NAD + 0.00793966 NADP + 0.00793966 CoA + 0.00793966 FAD + 0.00793966 Pyridoxal phosphate + 0.00793966 S-Adenosyl-L-methionine + 0.261005 L-Glutamate + 0.00793966 Heme + 0.00793966 Mn2+ + 0.409331 Glycine + 0.00793966 Zn2+ + 0.267561 L-Alanine + 0.0424026 GTP + 0.323695 L-Lysine + 0.148326 L-Aspartate + 0.00793966 GSH + 0.00793966 Sulfate + 0.193398 L-Arginine + 0.0261242 CTP + 0.261005 L-Glutamine + 0.216753 L-Serine + 0.00793966 TPP + 0.00793966 Cu2+ + 0.113498 L-Methionine + 0.0282247 UTP + 0.00793966 Ca2+ + 0.0544956 L-Tryptophan + 0.176189 L-Phenylalanine + 41.257 H+ + 0.11104 L-Tyrosine + 0.056954 L-Cysteine + 0.00793966 Tetrahydrofolate + 0.00793966 Cl- + 0.34746 L-Leucine + 0.0125763 dATP + 0.00793966 Putrescine + 0.0819482 L-Histidine + 0.161028 L-Proline + 0.148326 L-Asparagine + 0.00793966 Co2+ + 0.307716 L-Valine + 0.186842 L-Threonine + 0.00793966 Calomide + 0.00793966 10-Formyltetrahydrofolate + 0.00793966 K+ + 0.00793966 Riboflavin + 0.0142962 dGTP + 0.00793966 Mg + 0.00793966 Spermidine + 0.270429 L-Isoleucine + 0.00793966 5-Methyltetrahydrofolate + 0.0142962 dCTP + 0.0125763 TTP + 0.00793966 Siroheme + 0.00180606 Bactoprenyl diphosphate + 0.00793966 Fe2+ + 0.00793966 fe3 + 0.00180606 tcam + 0.00793966 ACP + 0.00793966 2-Demethylmenaquinone 8 + 0.00793966 Menaquinone 8 + 0.00858713 phosphatidylethanolamine dioctadecanoyl + 0.00858713 Phosphatidylglycerol dioctadecanoyl + 0.00793966 Ubiquinone-8 + 0.00180606 Peptidoglycan polymer (n subunits) + 0.00180606 glycerol teichoic acid (n=45), linked, unsubstituted + 0.00180606 glycerol teichoic acid (n=45), linked, D-ala substituted + 0.00180606 glycerol teichoic acid (n=45), linked, glucose substituted + 0.00858713 Diisoheptadecanoylphosphatidylethanolamine + 0.00858713 Dianteisoheptadecanoylphosphatidylethanolamine + 0.00858713 Diisoheptadecanoylphosphatidylglycerol + 0.00858713 Dianteisoheptadecanoylphosphatidylglycerol + 0.00180606 Stearoyllipoteichoic acid (n=24), linked, unsubstituted + 0.00180606 Isoheptadecanoyllipoteichoic acid (n=24), linked, unsubstituted + 0.00180606 Anteisoheptadecanoyllipoteichoic acid (n=24), linked, unsubstituted + 0.00180606 Stearoyllipoteichoic acid (n=24), linked, glucose substituted + 0.00180606 Isoheptadecanoyllipoteichoic acid (n=24), linked, glucose substituted + 0.00180606 Anteisoheptadecanoyllipoteichoic acid (n=24), linked, glucose substituted + 0.00180606 Stearoyllipoteichoic acid (n=24), linked, N-acetyl-D-glucosamine + 0.00180606 Isoheptadecanoyllipoteichoic acid (n=24), linked, N-acetyl-D-glucosamine + 0.00180606 Anteisoheptadecanoyllipoteichoic acid (n=24), linked, N-acetyl-D-glucosamine + 0.00180606 Stearoyllipoteichoic acid (n=24), linked, D-alanine substituted + 0.00180606 Isoheptadecanoyllipoteichoic acid (n=24), linked, D-alanine substituted + 0.00180606 Anteisoheptadecanoyllipoteichoic acid (n=24), linked, D-alanine substituted + 0.00858713 Stearoylcardiolipin (B. subtilis) + 0.00858713 Isoheptadecanoylcardiolipin (B. subtilis) + 0.00858713 Anteisoheptadecanoylcardiolipin (B. subtilis) + Protein biosynthesis + DNA replication + RNA transcription => 45.354 H2O + 41.257 ADP + 41.2491 Phosphate + 0.184891 PPi + 0.00793966 Dimethylbenzimidazole + 0.00793966 Cobinamide + Biomass + 0.00793966 apo-ACP + 0.00722423 Peptidoglycan polymer (n-1 subunits)